Citric Acid Cycle in an organism or community that the file does not name
Subsystem of NT5004 (franciscozorrilla/melanie_screen_GEMs), a genome-scale metabolic model of an organism or community that the file does not name. It holds 9 reactions and 11 genes.
The model file names no subsystems; reactions are grouped by the subsystem or pathway that their identifiers have in BiGG, VMH, KEGG or MetaCyc, so a group may be only a fragment of its pathway.

1. Fumarase, EC 4.2.1.2
   Fumarate + H2O <-> L-Malate  (cytosol)
   Genes: NZ_CP040530_1_116

2. Malate dehydrogenase, EC 1.1.1.37
   L-Malate + Nicotinamide adenine dinucleotide <-> H+ + Nicotinamide adenine dinucleotide - reduced + Oxaloacetate  (cytosol)
   Genes: NZ_CP040530_1_1806

3. Citrate synthase, EC 2.3.3.3
   Acetyl-CoA + H2O + Oxaloacetate -> Citrate + Coenzyme A + H+  (cytosol)
   Genes: NZ_CP040530_1_4816

4. Aconitase, EC 4.2.1.3
   Citrate <-> Isocitrate  (cytosol)
   Genes: NZ_CP040530_1_4818

5. Isocitrate dehydrogenase (NADP), EC 1.1.1.42
   Isocitrate + Nicotinamide adenine dinucleotide phosphate <-> 2-Oxoglutarate + CO2 + Nicotinamide adenine dinucleotide phosphate - reduced  (cytosol)
   Genes: NZ_CP040530_1_4817

6. 2-Oxogluterate dehydrogenase, EC 2.3.1.61
   2-Oxoglutarate + Coenzyme A + Nicotinamide adenine dinucleotide -> CO2 + Nicotinamide adenine dinucleotide - reduced + Succinyl-CoA  (cytosol)
   Genes: NZ_CP040530_1_1065 or NZ_CP040530_1_3019

7. Succinyl-CoA synthetase (ADP-forming), EC 6.2.1.5
   ATP + Coenzyme A + Succinate <-> ADP + Phosphate + Succinyl-CoA  (cytosol)
   Genes: NZ_CP040530_1_3506 and NZ_CP040530_1_3507

8. 2 oxoglutarate decarboxylase, EC 4.1.1.71
   2-Oxoglutarate + H+ -> CO2 + Succinic semialdehyde  (cytosol)
   Genes: NZ_CP040530_1_2610

9. Succinate dehydrogenase, EC 1.3.5.1
   Flavin adenine dinucleotide reduced + Fumarate -> Flavin adenine dinucleotide oxidized + Succinate  (cytosol)
   Genes: NZ_CP040530_1_4812